Methionine, cysteine, homoserine metabolism in an organism or community that the file does not name
Subsystem of Model Exported from COBRA Toolbox (CarolinSchulte/bacteroid-metabolism), a genome-scale metabolic model of an organism or community that the file does not name. It holds 10 reactions and 11 genes.

1. hydrogen-sulfide:NADP+ oxidoreductase, EC 1.8.1.2
   3 H2O + 3 NADP + H2S <=> 3 NADPH + 4 H+ + Sulfite  (cytosol_0)
   Genes: RL_RS11845
   Note: CysI detected in bacteroid proteome; insertions detrimental for bacteroids according to Wheatley et al. 2020

2. cysteine synthase, EC 2.5.1.47
   H2S + O-Acetyl-L-serine => Acetate + L-Cysteine  (cytosol_0)
   Genes: RL_RS01775 or RL_RS10270
   Note: CysK and CysB detected in bacteroid proteome

3. O-acetylhomoserine (thiol)-lyase (homocysteine synthase), EC 2.5.1.49
   H2S + O-Acetyl-L-homoserine <=> Acetate + Homocysteine  (cytosol_0)
   Genes: RL_RS08715
   Note: CysD detected in bacteroid proteome

4. methionine synthase, EC 2.1.1.13
   Homocysteine + 5-Methyltetrahydrofolate <=> L-Methionine + Tetrahydrofolate  (cytosol_0)
   Genes: RL_RS17305
   Note: MetH detected in bacteroid proteome; gene essential for growth on minimal media according to Wheatley et al. 2017

5. 5-methyltetrahydrofolate:NADP+ oxidoreductase, EC 1.5.1.20
   NADP + 5-Methyltetrahydrofolate <=> NADPH + H+ + 5-10-Methylenetetrahydrofolate  (cytosol_0)
   Genes: RL_RS17150
   Note: MetF detected in bacteroid proteome; insertions cause growth defects on minimal media according to Wheatley et al. 2017

6. homoserine O-acetyltransferase, EC 2.3.1.31
   Acetyl-CoA + L-Homoserine => CoA + O-Acetyl-L-homoserine  (cytosol_0)
   Genes: RL_RS28060
   Note: MetX detected in bacteroid proteome; gene 23-fold up-regulated

7. homoserine O-succinyltransferase, EC 2.3.1.46
   Succinyl-CoA + L-Homoserine => CoA + O-Succinyl-L-homoserine  (cytosol_0)
   Genes: RL_RS28060
   Note: MetX detected in bacteroid proteome; gene 23-fold up-regulated

8. O-succinylhomoserine sulfhydrylase, EC 2.5.1.48
   H2S + O-Succinyl-L-homoserine => Succinate + Homocysteine  (cytosol_0)
   Genes: RL_RS02910
   Note: MetZ detected in bacteroid proteome; gene essential for growth on minimal media according to Wheatley et al. 2017

9. ATP:sulfate adenylyltransferase, EC 2.7.7.4
   ATP + Sulfate + H+ <=> PPi + APS  (cytosol_0)
   Genes: RL_RS06580 or RL_RS06575
   Note: CysD and CysI detected in bateroid proteome

10. adenosine-5-phosphate-sulfite-oxidized-thioredoxin-oxidoreductase, EC 1.8.4.8
   APS => AMP + Sulfite  (cytosol_0)
   Genes: RL_RS06585
   Note: Protein encoded by RL_RS06586 detected in bacteroid proteome; reaction normally uses thioredoxin as an electron carrier; insertions cause growth defects on minimal media according to Wheatley et al. 2017